One subsystem of GCF_964063755.1_Latilactobacillus_sakei_CIRM-BIA1912_protein_gapfilled_noO2_appliedMedium (Shinzen31/content), a genome-scale metabolic model of an organism or community that the file does not name: 54 reactions and 35 genes.
The model file names no subsystems; reactions are grouped by the subsystem or pathway that their identifiers have in BiGG, VMH, KEGG or MetaCyc, so a group may be only a fragment of its pathway.

reaction | equation | compartment | EC | gene rule | PMID
deoxyuridine:orthophosphate 2-deoxy-D-ribosyltransferase | Deoxyuridine + Phosphate ⇌ Uracil + deoxyribose-1-phosphate | cytosol | 2.4.2.1, 2.4.2.23, 2.4.2.3 | WP_056948397.1 or WP_011374503.1 | -
UMP:diphosphate phospho-alpha-D-ribosyltransferase | Uracil + PRPP → PPi + H+ + UMP | cytosol | 2.4.2.9 | WP_011374652.1 and WP_011374832.1 | -
dGTP:uridine 5'-phosphotransferase | dGTP + Uridine ⇌ dGDP + H+ + UMP | cytosol | 2.7.1.48 | WP_226474417.1 | -
ITP:uridine 5'-phosphotransferase | ITP + Uridine ⇌ IDP + H+ + UMP | cytosol | 2.7.1.48 | WP_226474417.1 | -
ITP:cytidine 5'-phosphotransferase | ITP + Cytidine ⇌ CMP + H+ + IDP | cytosol | 2.7.1.48 | WP_226474417.1 | -
dATP:uridine 5'-phosphotransferase | dATP + Uridine ⇌ H+ + UMP + dADP | cytosol | 2.7.1.48 | WP_226474417.1 | -
dUTP:uridine 5'-phosphotransferase | Uridine + dUTP ⇌ H+ + UMP + dUDP | cytosol | 2.7.1.48 | WP_226474417.1 | -
dCTP:uridine 5'-phosphotransferase | Uridine + dCTP ⇌ H+ + UMP + dCDP | cytosol | 2.7.1.48 | WP_226474417.1 | -
ATP:UMP phosphotransferase | ATP + H+ + UMP ⇌ ADP + UDP | cytosol | 2.7.4.14, 2.7.4.22, 2.7.4.4 | WP_011374960.1 | -
dCTP:cytidine 5'-phosphotransferase | dCTP + Cytidine ⇌ dCDP + CMP + H+ | cytosol | 2.7.1.48 | WP_226474417.1 | -
ATP:dCMP phosphotransferase | ATP + H+ + dCMP ⇌ ADP + dCDP | cytosol | 2.7.4.14, 2.7.4.25 | WP_011374720.1 | -
dUTP:cytidine 5'-phosphotransferase | dUTP + Cytidine ⇌ dUDP + CMP + H+ | cytosol | 2.7.1.48 | WP_226474417.1 | -
ATP:dUMP phosphotransferase | ATP + H+ + dUMP ⇌ ADP + dUDP | cytosol | 2.7.4.4, 2.7.4.9 | WP_099947245.1 | -
dATP:cytidine 5'-phosphotransferase | dATP + Cytidine ⇌ CMP + H+ + dADP | cytosol | 2.7.1.48 | WP_226474417.1 | -
dGTP:cytidine 5'-phosphotransferase | dGTP + Cytidine ⇌ CMP + H+ + dGDP | cytosol | 2.7.1.48 | WP_226474417.1 | -
Uridine ribohydrolase | H2O + Uridine ⇌ Uracil + D-Ribose | cytosol | 3.2.2.3, 3.2.2.8 | WP_099947609.1 | -
Uridine:phosphate alpha-D-ribosyltransferase | Phosphate + Uridine ⇌ Uracil + Ribose 1-phosphate | cytosol | 2.4.2.2, 2.4.2.3 | WP_056948397.1 | -
Cytidine:orthophosphate alpha-D-ribosyltransferase | Phosphate + Cytidine ⇌ Cytosine + Ribose 1-phosphate | cytosol | 2.4.2.2 | WP_056948397.1 | -
Cytosine aminohydrolase | H2O + H+ + Cytosine → NH3 + Uracil | cytosol | 3.5.4.1 | WP_076632376.1 | -
Cytidine ribohydrolase | H2O + Cytidine ⇌ D-Ribose + Cytosine | cytosol | 3.2.2.3, 3.2.2.8 | WP_099947609.1 | -
thymidine:phosphate deoxy-alpha-D-ribosyltransferase | Thymidine + Phosphate ⇌ Thymine + deoxyribose-1-phosphate | cytosol | 2.4.2.2, 2.4.2.4 | WP_056948397.1 | -
dTTP:uridine 5'-phosphotransferase | Uridine + TTP → UMP + dTDP + H+ | cytosol | 2.7.1.48 | WP_226474417.1 | -
ATP:dTMP phosphotransferase | ATP + H+ + dTMP ⇌ ADP + dTDP | cytosol | 2.7.4.12, 2.7.4.13, 2.7.4.9 | WP_099947245.1 | -
ATP:uridine 5'-phosphotransferase | ATP + Uridine → ADP + H+ + UMP | cytosol | 2.7.1.48 | WP_226474417.1 | -
ATP:cytidine 5'-phosphotransferase | Cytidine + ATP → ADP + CMP + H+ | cytosol | 2.7.1.-, 2.7.1.213, 2.7.1.48 | WP_226474417.1 | -
2'-Deoxycytidine 5'-monophosphate phosphohydrolase | H2O + dCMP → Deoxycytidine + Phosphate | cytosol | 3.1.3.-, 3.1.3.5 | WP_056948818.1 | -
ATP:CMP phosphotransferase | ATP + CMP + H+ ⇌ CDP + ADP | cytosol | 2.7.4.14, 2.7.4.25 | WP_011374720.1 | -
ATP:CDP phosphotransferase | ATP + CDP ⇌ ADP + CTP | cytosol | 2.7.4.6 | - | -
2'-Deoxyuridine 5'-triphosphate:oxydized-thioredoxin 2'-oxidoreductase | CTP + trdrd → H2O + dCTP + trdox | cytosol | 1.17.4.2 | WP_056948103.1 | -
NADPH:oxidized-thioredoxin oxidoreductase | NADPH + H+ + trdox ⇌ NADP + trdrd | cytosol | 1.6.4.5, 1.8.1.9 | WP_011374228.1 or WP_056947461.1 | -
2'-Deoxycytidine diphosphate:oxidized-thioredoxin 2'-oxidoreductase | CDP + trdrd → H2O + dCDP + trdox | cytosol | 1.17.4.1 | (WP_099947808.1 or WP_016265840.1 or WP_011374642.1) and (WP_076631995.1 or WP_172952577.1) and (WP_056947652.1 or WP_172952586.1) | -
2'-Deoxyuridine 5'-triphosphate:oxydized-thioredoxin 2'-oxidoreductase | UTP + trdrd → H2O + dUTP + trdox | cytosol | 1.17.4.2 | WP_056948103.1 | -
dUTP nucleotidohydrolase | H2O + dUTP → PPi + 2 H+ + dUMP | cytosol | 3.6.1.19, 3.6.1.23 | WP_011375374.1 | -
5,10-Methylenetetrahydrofolate:dUMP C-methyltransferase | 5-10-Methylenetetrahydrofolate + dUMP → dTMP + Dihydrofolate | cytosol | 2.1.1.45 | WP_056947596.1 | -
2'-Deoxyuridine 5'-diphosphate:oxidized-thioredoxin 2'-oxidoreductase | UDP + trdrd → H2O + dUDP + trdox | cytosol | 1.17.4.1 | (WP_099947808.1 or WP_016265840.1 or WP_011374642.1) and (WP_076631995.1 or WP_172952577.1) and (WP_056947652.1 or WP_172952586.1) | -
5-Methylcytosine aminohydrolase | 5-Methylcytosine + H2O + H+ → Thymine + NH3 | cytosol | 3.5.4.1 | WP_076632376.1 | -
hydrogen-carbonate:L-glutamine amido-ligase (ADP-forming, carbamate-phosphorylating) | H2O + 2 ATP + L-Glutamine + H2CO3 → 2 ADP + Phosphate + L-Glutamate + 2 H+ + Carbamoylphosphate | cytosol | 6.3.5.5 | WP_056947644.1 and WP_011374656.1 | -
Carbamoyl-phosphate:L-aspartate carbamoyltransferase | L-Aspartate + Carbamoylphosphate → Phosphate + H+ + N-Carbamoyl-L-aspartate | cytosol | 2.1.3.2 | WP_011374654.1 | -
(S)-Dihydroorotate amidohydrolase | H2O + S-Dihydroorotate ⇌ N-Carbamoyl-L-aspartate + H+ | cytosol | 3.5.2.3 | WP_011374655.1 | -
ATP:UDP phosphotransferase | ATP + UDP ⇌ ADP + UTP | cytosol | 2.7.4.6 | - | -
UTP:cytidine 5'-phosphotransferase | UTP + Cytidine → UDP + CMP + H+ | cytosol | 2.7.1.48 | WP_226474417.1 | -
UTP:L-glutamine amido-ligase (ADP-forming) | H2O + ATP + L-Glutamine + UTP → ADP + Phosphate + L-Glutamate + CTP + 2 H+ | cytosol | 6.3.4.2 | WP_011375321.1 | -
UTP:uridine 5'-phosphotransferase | UTP + Uridine → UDP + H+ + UMP | cytosol | 2.7.1.48 | WP_226474417.1 | -
UTP:ammonia ligase(ADP-forming) | ATP + NH3 + UTP → ADP + Phosphate + CTP + 2 H+ | cytosol | 6.3.4.2 | WP_011375321.1 | -
ATP:deoxyuridine 5'-phosphotransferase | ATP + Deoxyuridine → dUMP + ADP + H+ | cytosol | 2.7.1.21 | WP_056947864.1 | -
dTTP:cytidine 5'-phosphotransferase | TTP + Cytidine → CMP + H+ + dTDP | cytosol | 2.7.1.48 | WP_226474417.1 | -
ATP:thymidine 5'-phosphotransferase | ATP + Thymidine → ADP + H+ + dTMP | cytosol | 2.7.1.21 | WP_056947864.1 | -
dCMP aminohydrolase | H2O + H+ + dCMP → NH3 + dUMP | cytosol | 3.5.4.12 | WP_011374770.1 | -
GTP:cytidine 5'-phosphotransferase | GTP + Cytidine → GDP + CMP + H+ | cytosol | 2.7.1.-, 2.7.1.48 | WP_226474417.1 | -
(S)-dihydroorotate:NAD+ oxidoreductase | NAD + S-Dihydroorotate ⇌ NADH + H+ + Orotate | cytosol | 1.3.1.14, 1.3.3.2 | WP_099947657.1 or WP_076631847.1 | -
Orotidine-5'-phosphate:diphosphate phospho-alpha-D-ribosyl-transferase | PRPP + Orotate → PPi + H+ + Orotidylic acid | cytosol | 2.4.2.10 | WP_076631846.1 | -
orotidine-5'-phosphate carboxy-lyase (UMP-forming) | Orotidylic acid + H+ → CO2 + UMP | cytosol | 4.1.1.23 | WP_056947637.1 | -
ATP:pseudouridine 5'-phosphotransferase | Pseudouridine + ATP → Pseudouridine 5'-phosphate + ADP + H+ | cytosol | 2.7.1.83 | WP_011373963.1 | -
GTP:uridine 5'-phosphotransferase | GTP + Uridine → GDP + H+ + UMP | cytosol | 2.7.1.48 | WP_226474417.1 | -

Subsystem: Pyrimidine metabolism